Squalene and cholesterol synthesis in Carnobacterium maltaromaticum DSM 20722
Subsystem of AGORA2 Carnobacterium maltaromaticum DSM 20722, a genome-scale metabolic model of Carnobacterium maltaromaticum DSM 20722, version 2.01. It holds 5 reactions and 5 genes.

1. Hydroxymethylglutaryl CoA synthase (HMGCOAS), EC 2.3.3.10
   CoA + H+ + Hydroxymethylglutaryl-CoA <=> Acetoacetyl-CoA + Acetyl-CoA + H2O  (cytosol)
   Genes: IV75_RS15525

2. Mevalonate Kinase (ATP) Cytosol (MEVK1c)
   ATP + (R)-mevalonate => (R)-5-phosphonatomevalonate(3-) + ADP + H+  (cytosol)
   Genes: IV75_RS08265

3. Phosphomevalonate Kinase, Cytosol (PMEVKc)
   (R)-5-phosphonatomevalonate(3-) + ATP => (R)-5-Diphosphomevalonate + ADP  (cytosol)
   Genes: IV75_RS08275

4. Diphosphomevalonate Decarboxylase, Cytosol (DPMVDc)
   (R)-5-Diphosphomevalonate + ATP => ADP + CO2 + Isopentenyl diphosphate + phosphate  (cytosol)
   Genes: IV75_RS08270

5. Isopentenyl-Diphosphate D-Isomerase (IPDDI), EC 5.3.3.2
   Isopentenyl diphosphate <=> Dimethylallyl diphosphate  (cytosol)
   Genes: IV75_RS08280

Genes: IV75_RS08270, IV75_RS15525, IV75_RS08280, IV75_RS08265, IV75_RS08275